One subsystem of SRR9219923.asm1 (Gibbons-Lab/2021_microbiome_course_data), a genome-scale metabolic model of an organism or community that the file does not name: 21 reactions and 7 genes.
The model file names no subsystems; reactions are grouped by the subsystem or pathway that their identifiers have in BiGG, VMH, KEGG or MetaCyc, so a group may be only a fragment of its pathway.

1. DATP:cytidine 5'-phosphotransferase, EC 2.7.1.48
   Cytidine + DATP -> CMP + DADP + H+  (cytosol)
   Genes: k141_370_10
   KEGG R01548; MetaNetX MNXR97172

2. DATP:uridine 5'-phosphotransferase, EC 2.7.1.48
   DATP + Uridine -> DADP + H+ + UMP  (cytosol)
   Genes: k141_370_10
   KEGG R01549; MetaNetX MNXR97177

3. DCMP deaminase, EC 3.5.4.12
   DCMP + H2O + H+ -> DUMP + Ammonium  (cytosol)
   Genes: k141_262_3
   Rhea 22924, 22925; KEGG R01663; MetaNetX MNXR97185

4. DGTP:cytidine 5'-phosphotransferase, EC 2.7.1.48
   Cytidine + DGTP -> CMP + DGDP + H+  (cytosol)
   Genes: k141_370_10
   KEGG R02091; MetaNetX MNXR97326

5. DGTP:uridine 5'-phosphotransferase, EC 2.7.1.48
   DGTP + Uridine -> DGDP + H+ + UMP  (cytosol)
   Genes: k141_370_10
   KEGG R01880; MetaNetX MNXR97351

6. Dihydropyrimidinase, EC 3.5.2.2
   5,6-dihydrouracil + H2O -> N-Carbamoyl-beta-alanine + H+  (cytosol)
   Genes: k141_267_27
   Rhea 16121, 16122; KEGG R02269; MetaNetX MNXR97432

7. Beta-ureidopropionase, EC 3.5.1.6
   N-Carbamoyl-beta-alanine + H2O + 2 H+ -> Beta-Alanine + CO2 + Ammonium  (cytosol)
   Genes: k141_54_16
   Rhea 11184, 11185; KEGG R00905; MetaNetX MNXR96347

8. DTTP:cytidine 5'-phosphotransferase, EC 2.7.1.48
   Cytidine + DTTP -> CMP + DTDP + H+  (cytosol)
   Genes: k141_370_10
   KEGG R02096; MetaNetX MNXR97808

9. DTTP:uridine 5'-phosphotransferase, EC 2.7.1.48
   DTTP + Uridine -> DTDP + H+ + UMP  (cytosol)
   Genes: k141_370_10
   KEGG R02097; MetaNetX MNXR97811

10. Nucleoside-triphosphatase (UTP), EC 3.1.3.2, 3.6.1.15, 3.6.1.39, 3.6.1.5
   H2O + UTP -> H+ + Phosphate + UDP  (cytosol)
   Genes: k141_51_53
   KEGG R00159; MetaNetX MNXR101933

11. RNTR3_2
   CTP + Reduced FMN -> DCTP + FMN C17H19N4O9P + H2O  (cytosol)
   Genes: k141_143_15

12. DCTP:cytidine 5'-phosphotransferase, EC 2.7.1.48
   Cytidine + DCTP -> CMP + DCDP + H+  (cytosol)
   Genes: k141_370_10
   KEGG R02371; MetaNetX MNXR97200

13. DCTP:uridine 5'-phosphotransferase, EC 2.7.1.48
   DCTP + Uridine -> DCDP + H+ + UMP  (cytosol)
   Genes: k141_370_10
   KEGG R02327; MetaNetX MNXR97206

14. RNTR4_2
   Reduced FMN + UTP -> DUTP + FMN C17H19N4O9P + H2O  (cytosol)
   Genes: k141_143_15

15. DUTP:cytidine 5'-phosphotransferase, EC 2.7.1.48
   Cytidine + DUTP <-> CMP + DUDP + H+  (cytosol)
   Genes: k141_370_10
   KEGG R02372; MetaNetX MNXR97821

16. DUTP:uridine 5'-phosphotransferase, EC 2.7.1.48
   DUTP + Uridine -> DUDP + H+ + UMP  (cytosol)
   Genes: k141_370_10
   KEGG R02332; MetaNetX MNXR97823

17. UTP:cytidine 5'-phosphotransferase, EC 2.7.1.48
   Cytidine + UTP -> CMP + H+ + UDP  (cytosol)
   Genes: k141_370_10
   KEGG R00516; MetaNetX MNXR105173

18. UTP:uridine 5'-phosphotransferase, EC 2.7.1.48
   Uridine + UTP -> H+ + UDP + UMP  (cytosol)
   Genes: k141_370_10
   KEGG R00967; MetaNetX MNXR105177

19. ITP:cytidine 5'-phosphotransferase, EC 2.7.1.48
   Cytidine + ITP -> CMP + H+ + IDP  (cytosol)
   Genes: k141_370_10
   KEGG R00962; MetaNetX MNXR100885

20. Pyruvate kinase(5), EC 2.7.1.40
   H+ + IDP + Phosphoenolpyruvate -> ITP + Pyruvate  (cytosol)
   Genes: k141_73_7
   KEGG R00724; MetaNetX MNXR103374

21. Uridine kinase (ITP:Uridine), EC 2.7.1.48
   ITP + Uridine -> H+ + IDP + UMP  (cytosol)
   Genes: k141_370_10
   KEGG R00970; MetaNetX MNXR105164

Genes: k141_54_16, k141_370_10, k141_262_3, k141_267_27, k141_51_53, k141_73_7, k141_143_15

Subsystem: Pyrimidine metabolism